One subsystem of iECS88_1305 (pascalaldo/bigg_models_data), a genome-scale metabolic model of an organism or community that the file does not name: 248 reactions and 26 genes (part 2 of 2).
The model file names no subsystems; reactions are grouped by the subsystem or pathway that their identifiers have in BiGG, VMH, KEGG or MetaCyc, so a group may be only a fragment of its pathway.

126. apolipoprotein N-acyltransferase (phosphatidylethanolamine, periplasm)
   applipoprotein + phosphatidylethanolamine (dihexadecanoyl, n-C16:0) -> 2-Acyl-sn-glycero-3-phosphoethanolamine (n-C16:0) + lipoprotein  (periplasm)
   Genes: ECS88_0692 and ECS88_1727

127. aldose reductase (acetol)
   Acetol + H+ + Nicotinamide adenine dinucleotide - reduced -> (R)-Propane-1,2-diol + Nicotinamide adenine dinucleotide  (cytosol)
   Genes: ECS88_4401

128. Glycerophosphodiester phosphodiesterase (Glycerophosphocholine), EC 3.1.4.2, 3.1.4.46
   sn-Glycero-3-phosphocholine + H2O -> Choline + Glycerol 3-phosphate + H+  (cytosol)
   Genes: ECS88_3846

129. Glycerophosphodiester phosphodiesterase (Glycerophosphocholine), EC 3.1.4.2, 3.1.4.46
   sn-Glycero-3-phosphocholine + H2O -> Choline + Glycerol 3-phosphate + H+  (periplasm)
   Genes: ECS88_2386

130. Glycerophosphodiester phosphodiesterase (Glycerophosphoserine), EC 3.1.4.46
   Glycerophosphoserine + H2O -> Glycerol 3-phosphate + H+ + L-Serine  (cytosol)
   Genes: ECS88_3846

131. Glycerophosphodiester phosphodiesterase (Glycerophosphoserine), EC 3.1.4.46
   Glycerophosphoserine + H2O -> Glycerol 3-phosphate + H+ + L-Serine  (periplasm)
   Genes: ECS88_2386

132. Glycerophosphodiester phosphodiesterase (Glycerophosphoinositol), EC 3.1.4.44
   sn-Glycero-3-phospho-1-inositol + H2O -> Glycerol 3-phosphate + H+ + myo-Inositol  (cytosol)
   Genes: ECS88_3846

133. Glycerophosphodiester phosphodiesterase (Glycerophosphoinositol), EC 3.1.4.44
   sn-Glycero-3-phospho-1-inositol + H2O -> Glycerol 3-phosphate + H+ + myo-Inositol  (periplasm)
   Genes: ECS88_2386

134. Lysophospholipase L2 (2-acylglycerophosphotidate, n-C12:0), EC 3.1.1.5
   2-dodecanoyl-sn-glycerol 3-phosphate + H2O -> Dodecanoate (n-C12:0) + Glycerol 3-phosphate + 2 H+  (cytosol)
   Genes: ECS88_4253

135. Lysophospholipase L2 (2-acylglycerophosphotidate, n-C14:0), EC 3.1.1.5
   2-tetradecanoyl-sn-glycerol 3-phosphate + H2O -> Glycerol 3-phosphate + 2 H+ + tetradecanoate (n-C14:0)  (cytosol)
   Genes: ECS88_4253

136. Lysophospholipase L2 (2-acylglycerophosphotidate, n-C14:1), EC 3.1.1.5
   2-tetradec-7-enoyl-sn-glycerol 3-phosphate + H2O -> Glycerol 3-phosphate + 2 H+ + tetradecenoate (n-C14:1)  (cytosol)
   Genes: ECS88_4253

137. Lysophospholipase L2 (2-acylglycerophosphotidate, n-C16:0), EC 3.1.1.5
   2-hexadecanoyl-sn-glycerol 3-phosphate + H2O -> Glycerol 3-phosphate + 2 H+ + Hexadecanoate (n-C16:0)  (cytosol)
   Genes: ECS88_4253

138. Lysophospholipase L2 (2-acylglycerophosphotidate, n-C16:1)
   2-hexadec-9-enoyl-sn-glycerol 3-phosphate + H2O -> Glycerol 3-phosphate + 2 H+ + Hexadecenoate (n-C16:1)  (cytosol)
   Genes: ECS88_4253

139. Lysophospholipase L2 (2-acylglycerophosphotidate, n-C18:0), EC 3.1.1.5
   2-octadecanoyl-sn-glycerol 3-phosphate + H2O -> Glycerol 3-phosphate + 2 H+ + octadecanoate (n-C18:0)  (cytosol)
   Genes: ECS88_4253

140. Lysophospholipase L2 (2-acylglycerophosphotidate, n-C18:1)
   2-octadec-11-enoyl-sn-glycerol 3-phosphate + H2O -> Glycerol 3-phosphate + 2 H+ + octadecenoate (n-C18:1)  (cytosol)
   Genes: ECS88_4253

141. Lysophospholipase L2 (2-acylglycerophosphoethanolamine, n-C12:0)
   2-Acyl-sn-glycero-3-phosphoethanolamine (n-C12:0) + H2O -> Dodecanoate (n-C12:0) + sn-Glycero-3-phosphoethanolamine + H+  (cytosol)
   Genes: ECS88_4253

142. Lysophospholipase L2 (2-acylglycerophosphoethanolamine, n-C14:0)
   2-Acyl-sn-glycero-3-phosphoethanolamine (n-C14:0) + H2O -> sn-Glycero-3-phosphoethanolamine + H+ + tetradecanoate (n-C14:0)  (cytosol)
   Genes: ECS88_4253

143. Lysophospholipase L2 (2-acylglycerophosphoethanolamine, n-C14:1)
   2-Acyl-sn-glycero-3-phosphoethanolamine (n-C14:1) + H2O -> sn-Glycero-3-phosphoethanolamine + H+ + tetradecenoate (n-C14:1)  (cytosol)
   Genes: ECS88_4253

144. Lysophospholipase L2 (2-acylglycerophosphoethanolamine, n-C16:0), EC 3.1.1.5
   2-Acyl-sn-glycero-3-phosphoethanolamine (n-C16:0) + H2O -> sn-Glycero-3-phosphoethanolamine + H+ + Hexadecanoate (n-C16:0)  (cytosol)
   Genes: ECS88_4253

145. Lysophospholipase L2 (2-acylglycerophosphoethanolamine, n-C16:1)
   2-Acyl-sn-glycero-3-phosphoethanolamine (n-C16:1) + H2O -> sn-Glycero-3-phosphoethanolamine + H+ + Hexadecenoate (n-C16:1)  (cytosol)
   Genes: ECS88_4253

146. Lysophospholipase L2 (2-acylglycerophosphoethanolamine, n-C18:0), EC 3.1.1.5
   2-Acyl-sn-glycero-3-phosphoethanolamine (n-C18:0) + H2O -> sn-Glycero-3-phosphoethanolamine + H+ + octadecanoate (n-C18:0)  (cytosol)
   Genes: ECS88_4253

147. Lysophospholipase L2 (2-acylglycerophosphoethanolamine, n-C18:1)
   2-Acyl-sn-glycero-3-phosphoethanolamine (n-C18:1) + H2O -> sn-Glycero-3-phosphoethanolamine + H+ + octadecenoate (n-C18:1)  (cytosol)
   Genes: ECS88_4253

148. Lysophospholipase L2 (2-acylglycerophosphoglycerol, n-C12:0)
   2-Acyl-sn-glycero-3-phosphoglycerol (n-C12:0) + H2O -> Dodecanoate (n-C12:0) + Glycerophosphoglycerol + H+  (cytosol)
   Genes: ECS88_4253

149. Lysophospholipase L2 (2-acylglycerophosphoglycerol, n-C14:0)
   2-Acyl-sn-glycero-3-phosphoglycerol (n-C14:0) + H2O -> Glycerophosphoglycerol + H+ + tetradecanoate (n-C14:0)  (cytosol)
   Genes: ECS88_4253

150. Lysophospholipase L2 (2-acylglycerophosphoglycerol, n-C14:1)
   2-Acyl-sn-glycero-3-phosphoglycerol (n-C14:1) + H2O -> Glycerophosphoglycerol + H+ + tetradecenoate (n-C14:1)  (cytosol)
   Genes: ECS88_4253

151. Lysophospholipase L2 (2-acylglycerophosphoglycerol, n-C16:0)
   2-Acyl-sn-glycero-3-phosphoglycerol (n-C16:0) + H2O -> Glycerophosphoglycerol + H+ + Hexadecanoate (n-C16:0)  (cytosol)
   Genes: ECS88_4253

152. Lysophospholipase L2 (2-acylglycerophosphoglycerol, n-C16:1)
   2-Acyl-sn-glycero-3-phosphoglycerol (n-C16:1) + H2O -> Glycerophosphoglycerol + H+ + Hexadecenoate (n-C16:1)  (cytosol)
   Genes: ECS88_4253

153. Lysophospholipase L2 (2-acylglycerophosphoglycerol, n-C18:0)
   2-Acyl-sn-glycero-3-phosphoglycerol (n-C18:0) + H2O -> Glycerophosphoglycerol + H+ + octadecanoate (n-C18:0)  (cytosol)
   Genes: ECS88_4253

154. Lysophospholipase L2 (2-acylglycerophosphoglycerol, n-C18:1)
   2-Acyl-sn-glycero-3-phosphoglycerol (n-C18:1) + H2O -> Glycerophosphoglycerol + H+ + octadecenoate (n-C18:1)  (cytosol)
   Genes: ECS88_4253

155. phosphatidylglycerol phosphate phosphatase (periplasm, n-C14:0), EC 3.1.3.27
   H2O + Phosphatidylglycerophosphate (didodecanoyl, n-C12:0) -> Phosphatidylglycerol (didodecanoyl, n-C12:0) + Phosphate  (periplasm)
   Genes: ECS88_0413 or ECS88_1418

156. cardiolipin synthase (periplasmic, n-C12:0)
   2 Phosphatidylglycerol (didodecanoyl, n-C12:0) <-> cardiolipin (tetradodecanoyl, n-C12:0) + Glycerol  (periplasm)
   Genes: ECS88_0807 or ECS88_1317

157. cardiolipin hydrolase (periplasm, n-C12:0)
   cardiolipin (tetradodecanoyl, n-C12:0) + H2O -> H+ + 1,2-didodecanoyl-sn-glycerol 3-phosphate + Phosphatidylglycerol (didodecanoyl, n-C12:0)  (periplasm)

158. Phosphatidate phosphatase (periplasmic, n-C12:0)
   H2O + 1,2-didodecanoyl-sn-glycerol 3-phosphate -> 1,2-Diacyl-sn-glycerol (didodecanoyl, n-C12:0) + Phosphate  (periplasm)
   Genes: ECS88_1418

159. Phospholipase A1 (phosphatidate, n-C12:0) (periplasm), EC 3.1.1.32
   H2O + 1,2-didodecanoyl-sn-glycerol 3-phosphate -> 2-dodecanoyl-sn-glycerol 3-phosphate + Dodecanoate (n-C12:0)  (periplasm)
   Genes: ECS88_4247

160. Phospholipase A2 (phosphatidate, n-C12:0) (periplasm), EC 3.1.1.4
   H2O + 1,2-didodecanoyl-sn-glycerol 3-phosphate -> 1-dodecanoyl-sn-glycerol 3-phosphate + Dodecanoate (n-C12:0) + H+  (periplasm)
   Genes: ECS88_4247

161. Lysophospholipase L1 (2-acylglycerophosphotidate, n-C12:0) (periplasm), EC 3.1.1.5
   1-dodecanoyl-sn-glycerol 3-phosphate + H2O -> Dodecanoate (n-C12:0) + Glycerol 3-phosphate + H+  (periplasm)
   Genes: ECS88_0499

162. Phospholipase A1 (phosphatidylglycerol, n-C12:0) (periplasm)
   H2O + Phosphatidylglycerol (didodecanoyl, n-C12:0) -> 2-Acyl-sn-glycero-3-phosphoglycerol (n-C12:0) + Dodecanoate (n-C12:0) + H+  (periplasm)
   Genes: ECS88_4247

163. Phospholipase A2 (phosphatidylglycerol, n-C12:0) (periplasm)
   H2O + Phosphatidylglycerol (didodecanoyl, n-C12:0) -> 1-Acyl-sn-glycero-3-phosphoglycerol (n-C12:0) + Dodecanoate (n-C12:0) + H+  (periplasm)
   Genes: ECS88_4247

164. Lysophospholipase L1 (2-acylglycerophosphoglycerol, n-C12:0) (periplasm)
   1-Acyl-sn-glycero-3-phosphoglycerol (n-C12:0) + H2O -> Dodecanoate (n-C12:0) + Glycerophosphoglycerol + H+  (periplasm)
   Genes: ECS88_0499

165. Glycerophosphodiester phosphodiesterase (Glycerophosphoglycerol), EC 3.1.4.46
   Glycerophosphoglycerol + H2O -> Glycerol 3-phosphate + Glycerol + H+  (periplasm)
   Genes: ECS88_2386

166. cardiolipin synthase (periplasmic, n-C14:0)
   2 Phosphatidylglycerol (ditetradecanoyl, n-C14:0) <-> cardiolipin (tetratetradecanoyl, n-C14:0) + Glycerol  (periplasm)
   Genes: ECS88_1317 or ECS88_0807

167. cardiolipin hydrolase (periplasm, n-C14:0)
   cardiolipin (tetratetradecanoyl, n-C14:0) + H2O -> H+ + 1,2-ditetradecanoyl-sn-glycerol 3-phosphate + Phosphatidylglycerol (ditetradecanoyl, n-C14:0)  (periplasm)

168. Phosphatidate phosphatase (periplasmic, n-C14:0)
   H2O + 1,2-ditetradecanoyl-sn-glycerol 3-phosphate -> 1,2-Diacyl-sn-glycerol (ditetradecanoyl, n-C14:0) + Phosphate  (periplasm)
   Genes: ECS88_1418

169. Phospholipase A1 (phosphatidate, n-C14:0) (periplasm), EC 3.1.1.32
   H2O + 1,2-ditetradecanoyl-sn-glycerol 3-phosphate -> 2-tetradecanoyl-sn-glycerol 3-phosphate + tetradecanoate (n-C14:0)  (periplasm)
   Genes: ECS88_4247

170. Phospholipase A2 (phosphatidate, n-C14:0) (periplasm), EC 3.1.1.4
   H2O + 1,2-ditetradecanoyl-sn-glycerol 3-phosphate -> 1-tetradecanoyl-sn-glycerol 3-phosphate + H+ + tetradecanoate (n-C14:0)  (periplasm)
   Genes: ECS88_4247

171. Lysophospholipase L1 (2-acylglycerophosphotidate, n-C14:0) (periplasm), EC 3.1.1.5
   1-tetradecanoyl-sn-glycerol 3-phosphate + H2O -> Glycerol 3-phosphate + H+ + tetradecanoate (n-C14:0)  (periplasm)
   Genes: ECS88_0499

172. Phospholipase A1 (phosphatidylglycerol, n-C14:0) (periplasm)
   H2O + Phosphatidylglycerol (ditetradecanoyl, n-C14:0) -> 2-Acyl-sn-glycero-3-phosphoglycerol (n-C14:0) + H+ + tetradecanoate (n-C14:0)  (periplasm)
   Genes: ECS88_4247

173. Phospholipase A2 (phosphatidylglycerol, n-C14:0) (periplasm)
   H2O + Phosphatidylglycerol (ditetradecanoyl, n-C14:0) -> 1-Acyl-sn-glycero-3-phosphoglycerol (n-C14:0) + H+ + tetradecanoate (n-C14:0)  (periplasm)
   Genes: ECS88_4247

174. Lysophospholipase L1 (2-acylglycerophosphoglycerol, n-C14:0) (periplasm)
   1-Acyl-sn-glycero-3-phosphoglycerol (n-C14:0) + H2O -> Glycerophosphoglycerol + H+ + tetradecanoate (n-C14:0)  (periplasm)
   Genes: ECS88_0499

175. cardiolipin synthase (periplasmic, n-C14:1)
   2 Phosphatidylglycerol (ditetradec-7-enoyl, n-C14:1) <-> cardiolipin (tetratetradec-7-enoyl, n-C14:1) + Glycerol  (periplasm)
   Genes: ECS88_0807 or ECS88_1317

176. cardiolipin hydrolase (periplasm, n-C14:1)
   cardiolipin (tetratetradec-7-enoyl, n-C14:1) + H2O -> H+ + 1,2-ditetradec-7-enoyl-sn-glycerol 3-phosphate + Phosphatidylglycerol (ditetradec-7-enoyl, n-C14:1)  (periplasm)

177. Phosphatidate phosphatase (periplasmic, n-C14:1)
   H2O + 1,2-ditetradec-7-enoyl-sn-glycerol 3-phosphate -> 1,2-Diacyl-sn-glycerol (ditetradec-7-enoyl, n-C14:1) + Phosphate  (periplasm)
   Genes: ECS88_1418

178. Phospholipase A1 (phosphatidate, n-C14:1) (periplasm), EC 3.1.1.32
   H2O + 1,2-ditetradec-7-enoyl-sn-glycerol 3-phosphate -> 2-tetradec-7-enoyl-sn-glycerol 3-phosphate + tetradecenoate (n-C14:1)  (periplasm)
   Genes: ECS88_4247

179. Phospholipase A2 (phosphatidate, n-C14:1) (periplasm), EC 3.1.1.4
   H2O + 1,2-ditetradec-7-enoyl-sn-glycerol 3-phosphate -> 1-tetradec-7-enoyl-sn-glycerol 3-phosphate + H+ + tetradecenoate (n-C14:1)  (periplasm)
   Genes: ECS88_4247

180. Lysophospholipase L1 (2-acylglycerophosphotidate, n-C14:1) (periplasm), EC 3.1.1.5
   1-tetradec-7-enoyl-sn-glycerol 3-phosphate + H2O -> Glycerol 3-phosphate + H+ + tetradecenoate (n-C14:1)  (periplasm)
   Genes: ECS88_0499

181. Phospholipase A1 (phosphatidylglycerol, n-C14:1) (periplasm)
   H2O + Phosphatidylglycerol (ditetradec-7-enoyl, n-C14:1) -> 2-Acyl-sn-glycero-3-phosphoglycerol (n-C14:1) + H+ + tetradecenoate (n-C14:1)  (periplasm)
   Genes: ECS88_4247

182. Phospholipase A2 (phosphatidylglycerol, n-C14:1) (periplasm)
   H2O + Phosphatidylglycerol (ditetradec-7-enoyl, n-C14:1) -> 1-Acyl-sn-glycero-3-phosphoglycerol (n-C14:1) + H+ + tetradecenoate (n-C14:1)  (periplasm)
   Genes: ECS88_4247

183. Lysophospholipase L1 (2-acylglycerophosphoglycerol, n-C14:1) (periplasm)
   1-Acyl-sn-glycero-3-phosphoglycerol (n-C14:1) + H2O -> Glycerophosphoglycerol + H+ + tetradecenoate (n-C14:1)  (periplasm)
   Genes: ECS88_0499

184. cardiolipin synthase (periplasmic, n-C16:0)
   2 Phosphatidylglycerol (dihexadecanoyl, n-C16:0) <-> cardiolipin (tetrahexadecanoyl, n-C16:0) + Glycerol  (periplasm)
   Genes: ECS88_0807 or ECS88_1317

185. cardiolipin hydrolase (periplasm, n-C16:0)
   cardiolipin (tetrahexadecanoyl, n-C16:0) + H2O -> H+ + 1,2-dihexadecanoyl-sn-glycerol 3-phosphate + Phosphatidylglycerol (dihexadecanoyl, n-C16:0)  (periplasm)

186. Phosphatidate phosphatase (periplasmic, n-C16:0), EC 3.1.3.4
   H2O + 1,2-dihexadecanoyl-sn-glycerol 3-phosphate -> 1,2-Diacyl-sn-glycerol (dihexadecanoyl, n-C16:0) + Phosphate  (periplasm)
   Genes: ECS88_1418

187. Phospholipase A1 (phosphatidate, n-C16:0) (periplasm), EC 3.1.1.32
   H2O + 1,2-dihexadecanoyl-sn-glycerol 3-phosphate -> 2-hexadecanoyl-sn-glycerol 3-phosphate + Hexadecanoate (n-C16:0)  (periplasm)
   Genes: ECS88_4247

188. Phospholipase A2 (phosphatidate, n-C16:0) (periplasm), EC 3.1.1.4
   H2O + 1,2-dihexadecanoyl-sn-glycerol 3-phosphate -> 1-hexadecanoyl-sn-glycerol 3-phosphate + H+ + Hexadecanoate (n-C16:0)  (periplasm)
   Genes: ECS88_4247

189. Lysophospholipase L1 (2-acylglycerophosphotidate, n-C16:0) (periplasm), EC 3.1.1.5
   1-hexadecanoyl-sn-glycerol 3-phosphate + H2O -> Glycerol 3-phosphate + H+ + Hexadecanoate (n-C16:0)  (periplasm)
   Genes: ECS88_0499

190. apolipoprotein N-acyltransferase (phosphatidylglycerol, periplasm)
   applipoprotein + Phosphatidylglycerol (dihexadecanoyl, n-C16:0) -> 2-Acyl-sn-glycero-3-phosphoglycerol (n-C16:0) + lipoprotein  (periplasm)
   Genes: ECS88_0692 and ECS88_1727

191. Phospholipase A1 (phosphatidylglycerol, n-C16:0) (periplasm)
   H2O + Phosphatidylglycerol (dihexadecanoyl, n-C16:0) -> 2-Acyl-sn-glycero-3-phosphoglycerol (n-C16:0) + H+ + Hexadecanoate (n-C16:0)  (periplasm)
   Genes: ECS88_4247

192. Phospholipase A2 (phosphatidylglycerol, n-C16:0) (periplasm)
   H2O + Phosphatidylglycerol (dihexadecanoyl, n-C16:0) -> 1-Acyl-sn-glycero-3-phosphoglycerol (n-C16:0) + H+ + Hexadecanoate (n-C16:0)  (periplasm)
   Genes: ECS88_4247

193. Lysophospholipase L1 (2-acylglycerophosphoglycerol, n-C16:0) (periplasm)
   1-Acyl-sn-glycero-3-phosphoglycerol (n-C16:0) + H2O -> Glycerophosphoglycerol + H+ + Hexadecanoate (n-C16:0)  (periplasm)
   Genes: ECS88_0499

194. cardiolipin synthase (periplasmic, n-C16:1)
   2 Phosphatidylglycerol (dihexadec-9-enoyl, n-C16:1) <-> cardiolipin (tetrahexadec-9-enoyl, n-C16:1) + Glycerol  (periplasm)
   Genes: ECS88_1317 or ECS88_0807

195. cardiolipin hydrolase (periplasm, n-C16:1)
   cardiolipin (tetrahexadec-9-enoyl, n-C16:1) + H2O -> H+ + 1,2-dihexadec-9-enoyl-sn-glycerol 3-phosphate + Phosphatidylglycerol (dihexadec-9-enoyl, n-C16:1)  (periplasm)

196. Phosphatidate phosphatase (periplasmic, n-C16:1)
   H2O + 1,2-dihexadec-9-enoyl-sn-glycerol 3-phosphate -> 1,2-Diacyl-sn-glycerol (dihexadec-9-enoyl, n-C16:1) + Phosphate  (periplasm)
   Genes: ECS88_1418

197. Phospholipase A1 (phosphatidate, n-C16:1) (periplasm)
   H2O + 1,2-dihexadec-9-enoyl-sn-glycerol 3-phosphate -> 2-hexadec-9-enoyl-sn-glycerol 3-phosphate + Hexadecenoate (n-C16:1)  (periplasm)
   Genes: ECS88_4247

198. Phospholipase A2 (phosphatidate, n-C16:1) (periplasm)
   H2O + 1,2-dihexadec-9-enoyl-sn-glycerol 3-phosphate -> 1-hexadec-9-enoyl-sn-glycerol 3-phosphate + H+ + Hexadecenoate (n-C16:1)  (periplasm)
   Genes: ECS88_4247

199. Lysophospholipase L1 (2-acylglycerophosphotidate, n-C16:1) (periplasm)
   1-hexadec-9-enoyl-sn-glycerol 3-phosphate + H2O -> Glycerol 3-phosphate + H+ + Hexadecenoate (n-C16:1)  (periplasm)
   Genes: ECS88_0499

200. Phospholipase A1 (phosphatidylglycerol, n-C16:1) (periplasm)
   H2O + Phosphatidylglycerol (dihexadec-9-enoyl, n-C16:1) -> 2-Acyl-sn-glycero-3-phosphoglycerol (n-C16:1) + H+ + Hexadecenoate (n-C16:1)  (periplasm)
   Genes: ECS88_4247

201. Phospholipase A2 (phosphatidylglycerol, n-C16:1) (periplasm)
   H2O + Phosphatidylglycerol (dihexadec-9-enoyl, n-C16:1) -> 1-Acyl-sn-glycero-3-phosphoglycerol (n-C16:1) + H+ + Hexadecenoate (n-C16:1)  (periplasm)
   Genes: ECS88_4247

202. Lysophospholipase L1 (2-acylglycerophosphoglycerol, n-C16:1) (periplasm)
   1-Acyl-sn-glycero-3-phosphoglycerol (n-C16:1) + H2O -> Glycerophosphoglycerol + H+ + Hexadecenoate (n-C16:1)  (periplasm)
   Genes: ECS88_0499

203. cardiolipin synthase (periplasmic, n-C18:0)
   2 Phosphatidylglycerol (dioctadecanoyl, n-C18:0) <-> cardiolipin (tetraoctadecanoyl, n-C18:0) + Glycerol  (periplasm)
   Genes: ECS88_0807 or ECS88_1317

204. cardiolipin hydrolase (periplasm, n-C18:0)
   cardiolipin (tetraoctadecanoyl, n-C18:0) + H2O -> H+ + 1,2-dioctadecanoyl-sn-glycerol 3-phosphate + Phosphatidylglycerol (dioctadecanoyl, n-C18:0)  (periplasm)

205. Phosphatidate phosphatase (periplasmic, n-C18:0)
   H2O + 1,2-dioctadecanoyl-sn-glycerol 3-phosphate -> 1,2-Diacyl-sn-glycerol (dioctadecanoyl, n-C18:0) + Phosphate  (periplasm)
   Genes: ECS88_1418

206. Phospholipase A1 (phosphatidate, n-C18:0) (periplasm), EC 3.1.1.32
   H2O + 1,2-dioctadecanoyl-sn-glycerol 3-phosphate -> 2-octadecanoyl-sn-glycerol 3-phosphate + octadecanoate (n-C18:0)  (periplasm)
   Genes: ECS88_4247

207. Phospholipase A2 (phosphatidate, n-C18:0) (periplasm), EC 3.1.1.4
   H2O + 1,2-dioctadecanoyl-sn-glycerol 3-phosphate -> 1-octadecanoyl-sn-glycerol 3-phosphate + H+ + octadecanoate (n-C18:0)  (periplasm)
   Genes: ECS88_4247

208. Lysophospholipase L1 (2-acylglycerophosphotidate, n-C18:0) (periplasm), EC 3.1.1.5
   1-octadecanoyl-sn-glycerol 3-phosphate + H2O -> Glycerol 3-phosphate + H+ + octadecanoate (n-C18:0)  (periplasm)
   Genes: ECS88_0499

209. Phospholipase A1 (phosphatidylglycerol, n-C18:0) (periplasm)
   H2O + Phosphatidylglycerol (dioctadecanoyl, n-C18:0) -> 2-Acyl-sn-glycero-3-phosphoglycerol (n-C18:0) + H+ + octadecanoate (n-C18:0)  (periplasm)
   Genes: ECS88_4247

210. Phospholipase A2 (phosphatidylglycerol, n-C18:0) (periplasm)
   H2O + Phosphatidylglycerol (dioctadecanoyl, n-C18:0) -> 1-Acyl-sn-glycero-3-phosphoglycerol (n-C18:0) + H+ + octadecanoate (n-C18:0)  (periplasm)
   Genes: ECS88_4247

211. Lysophospholipase L1 (2-acylglycerophosphoglycerol, n-C18:0) (periplasm)
   1-Acyl-sn-glycero-3-phosphoglycerol (n-C18:0) + H2O -> Glycerophosphoglycerol + H+ + octadecanoate (n-C18:0)  (periplasm)
   Genes: ECS88_0499

212. cardiolipin synthase (periplasmic, n-C18:1)
   2 Phosphatidylglycerol (dioctadec-11-enoyl, n-C18:1) <-> cardiolipin (tetraoctadec-11-enoyl, n-C18:1) + Glycerol  (periplasm)
   Genes: ECS88_0807 or ECS88_1317

213. cardiolipin hydrolase (periplasm, n-C18:1)
   cardiolipin (tetraoctadec-11-enoyl, n-C18:1) + H2O -> H+ + 1,2-dioctadec-11-enoyl-sn-glycerol 3-phosphate + Phosphatidylglycerol (dioctadec-11-enoyl, n-C18:1)  (periplasm)

214. Phosphatidate phosphatase (periplasmic, n-C18:1)
   H2O + 1,2-dioctadec-11-enoyl-sn-glycerol 3-phosphate -> 1,2-Diacyl-sn-glycerol (dioctadec-11-enoyl, n-C18:1) + Phosphate  (periplasm)
   Genes: ECS88_1418

215. Phospholipase A1 (phosphatidate, n-C18:1) (periplasm)
   H2O + 1,2-dioctadec-11-enoyl-sn-glycerol 3-phosphate -> 2-octadec-11-enoyl-sn-glycerol 3-phosphate + octadecenoate (n-C18:1)  (periplasm)
   Genes: ECS88_4247

216. Phospholipase A2 (phosphatidate, n-C18:1) (periplasm)
   H2O + 1,2-dioctadec-11-enoyl-sn-glycerol 3-phosphate -> 1-octadec-11-enoyl-sn-glycerol 3-phosphate + H+ + octadecenoate (n-C18:1)  (periplasm)
   Genes: ECS88_4247

217. Lysophospholipase L1 (2-acylglycerophosphotidate, n-C18:1) (periplasm)
   1-octadec-11-enoyl-sn-glycerol 3-phosphate + H2O -> Glycerol 3-phosphate + H+ + octadecenoate (n-C18:1)  (periplasm)
   Genes: ECS88_0499

218. Phospholipase A1 (phosphatidylglycerol, n-C18:1) (periplasm)
   H2O + Phosphatidylglycerol (dioctadec-11-enoyl, n-C18:1) -> 2-Acyl-sn-glycero-3-phosphoglycerol (n-C18:1) + H+ + octadecenoate (n-C18:1)  (periplasm)
   Genes: ECS88_4247

219. Phospholipase A2 (phosphatidylglycerol, n-C18:1) (periplasm)
   H2O + Phosphatidylglycerol (dioctadec-11-enoyl, n-C18:1) -> 1-Acyl-sn-glycero-3-phosphoglycerol (n-C18:1) + H+ + octadecenoate (n-C18:1)  (periplasm)
   Genes: ECS88_4247

220. Lysophospholipase L1 (2-acylglycerophosphoglycerol, n-C18:1) (periplasm)
   1-Acyl-sn-glycero-3-phosphoglycerol (n-C18:1) + H2O -> Glycerophosphoglycerol + H+ + octadecenoate (n-C18:1)  (periplasm)
   Genes: ECS88_0499

221. phosphatidylglycerol phosphate phosphatase (periplasm, n-C14:0)
   H2O + Phosphatidylglycerophosphate (ditetradecanoyl, n-C14:0) -> Phosphatidylglycerol (ditetradecanoyl, n-C14:0) + Phosphate  (periplasm)
   Genes: ECS88_0413 or ECS88_1418

222. phosphatidylglycerol phosphate phosphatase (periplasm, n-C14:1)
   H2O + Phosphatidylglycerophosphate (ditetradec-7-enoyl, n-C14:1) -> Phosphatidylglycerol (ditetradec-7-enoyl, n-C14:1) + Phosphate  (periplasm)
   Genes: ECS88_0413 or ECS88_1418

223. phosphatidylglycerol phosphate phosphatase (periplasm, n-C16:0), EC 3.1.3.27
   H2O + Phosphatidylglycerophosphate (dihexadecanoyl, n-C16:0) -> Phosphatidylglycerol (dihexadecanoyl, n-C16:0) + Phosphate  (periplasm)
   Genes: ECS88_0413 or ECS88_1418

224. phosphatidylglycerol phosphate phosphatase (periplasm, n-C16:1), EC 3.1.3.27
   H2O + Phosphatidylglycerophosphate (dihexadec-9-enoyl, n-C16:1) -> Phosphatidylglycerol (dihexadec-9-enoyl, n-C16:1) + Phosphate  (periplasm)
   Genes: ECS88_0413 or ECS88_1418

225. phosphatidylglycerol phosphate phosphatase (periplasm, n-C18:0), EC 3.1.3.27
   H2O + Phosphatidylglycerophosphate (dioctadecanoyl, n-C18:0) -> Phosphatidylglycerol (dioctadecanoyl, n-C18:0) + Phosphate  (periplasm)
   Genes: ECS88_0413 or ECS88_1418

226. phosphatidylglycerol phosphate phosphatase (periplasm, n-C18:1), EC 3.1.3.27
   H2O + Phosphatidylglycerophosphate (dioctadec-11-enoyl, n-C18:1) -> Phosphatidylglycerol (dioctadec-11-enoyl, n-C18:1) + Phosphate  (periplasm)
   Genes: ECS88_0413 or ECS88_1418

227. Phospholipase A1 (phosphatidylethanolamine, n-C12:0) (periplasm)
   H2O + phosphatidylethanolamine (didodecanoyl, n-C12:0) -> 2-Acyl-sn-glycero-3-phosphoethanolamine (n-C12:0) + Dodecanoate (n-C12:0) + H+  (periplasm)
   Genes: ECS88_4247

228. Phospholipase A1 (phosphatidylethanolamine, n-C14:0) (periplasm)
   H2O + phosphatidylethanolamine (ditetradecanoyl, n-C14:0) -> 2-Acyl-sn-glycero-3-phosphoethanolamine (n-C14:0) + H+ + tetradecanoate (n-C14:0)  (periplasm)
   Genes: ECS88_4247

229. Phospholipase A1 (phosphatidylethanolamine, n-C14:1) (periplasm)
   H2O + phosphatidylethanolamine (ditetradec-7-enoyl, n-C14:1) -> 2-Acyl-sn-glycero-3-phosphoethanolamine (n-C14:1) + H+ + tetradecenoate (n-C14:1)  (periplasm)
   Genes: ECS88_4247

230. Phospholipase A1 (phosphatidylethanolamine, n-C16:0) (periplasm), EC 3.1.1.32
   H2O + phosphatidylethanolamine (dihexadecanoyl, n-C16:0) -> 2-Acyl-sn-glycero-3-phosphoethanolamine (n-C16:0) + H+ + Hexadecanoate (n-C16:0)  (periplasm)
   Genes: ECS88_4247

231. Phospholipase A1 (phosphatidylethanolamine, n-C16:1) (periplasm)
   H2O + phosphatidylethanolamine (dihexadec-9enoyl, n-C16:1) -> 2-Acyl-sn-glycero-3-phosphoethanolamine (n-C16:1) + H+ + Hexadecenoate (n-C16:1)  (periplasm)
   Genes: ECS88_4247

232. Phospholipase A1 (phosphatidylethanolamine, n-C18:0) (periplasm), EC 3.1.1.32
   H2O + phosphatidylethanolamine (dioctadecanoyl, n-C18:0) -> 2-Acyl-sn-glycero-3-phosphoethanolamine (n-C18:0) + H+ + octadecanoate (n-C18:0)  (periplasm)
   Genes: ECS88_4247

233. Phospholipase A1 (phosphatidylethanolamine, n-C18:1) (periplasm)
   H2O + phosphatidylethanolamine (dioctadec-11-enoyl, n-C18:1) -> 2-Acyl-sn-glycero-3-phosphoethanolamine (n-C18:1) + H+ + octadecenoate (n-C18:1)  (periplasm)
   Genes: ECS88_4247

234. Phospholipase A2 (phosphatidylethanolamine, n-C12:0) (periplasm)
   H2O + phosphatidylethanolamine (didodecanoyl, n-C12:0) -> 1-Acyl-sn-glycero-3-phosphoethanolamine (n-C12:0) + Dodecanoate (n-C12:0) + H+  (periplasm)
   Genes: ECS88_4247

235. Lysophospholipase L1 (2-acylglycerophosphoethanolamine, n-C12:0) (periplasm)
   1-Acyl-sn-glycero-3-phosphoethanolamine (n-C12:0) + H2O -> Dodecanoate (n-C12:0) + sn-Glycero-3-phosphoethanolamine + H+  (periplasm)
   Genes: ECS88_0499

236. Glycerophosphodiester phosphodiesterase (Glycerophosphoethanolamine), EC 3.1.4.2, 3.1.4.46
   sn-Glycero-3-phosphoethanolamine + H2O -> Ethanolamine + Glycerol 3-phosphate + H+  (periplasm)
   Genes: ECS88_2386

237. Phospholipase A2 (phosphatidylethanolamine, n-C14:0) (periplasm)
   H2O + phosphatidylethanolamine (ditetradecanoyl, n-C14:0) -> 1-Acyl-sn-glycero-3-phosphoethanolamine (n-C14:0) + H+ + tetradecanoate (n-C14:0)  (periplasm)
   Genes: ECS88_4247

238. Lysophospholipase L1 (2-acylglycerophosphoethanolamine, n-C14:0) (periplasm)
   1-Acyl-sn-glycero-3-phosphoethanolamine (n-C14:0) + H2O -> sn-Glycero-3-phosphoethanolamine + H+ + tetradecanoate (n-C14:0)  (periplasm)
   Genes: ECS88_0499

239. Phospholipase A2 (phosphatidylethanolamine, n-C14:1) (periplasm)
   H2O + phosphatidylethanolamine (ditetradec-7-enoyl, n-C14:1) -> 1-Acyl-sn-glycero-3-phosphoethanolamine (n-C14:1) + H+ + tetradecenoate (n-C14:1)  (periplasm)
   Genes: ECS88_4247

240. Lysophospholipase L1 (2-acylglycerophosphoethanolamine, n-C14:1) (periplasm)
   1-Acyl-sn-glycero-3-phosphoethanolamine (n-C14:1) + H2O -> sn-Glycero-3-phosphoethanolamine + H+ + tetradecenoate (n-C14:1)  (periplasm)
   Genes: ECS88_0499

241. Phospholipase A2 (phosphatidylethanolamine, n-C16:0) (periplasm)
   H2O + phosphatidylethanolamine (dihexadecanoyl, n-C16:0) -> 1-Acyl-sn-glycero-3-phosphoethanolamine (n-C16:0) + H+ + Hexadecanoate (n-C16:0)  (periplasm)
   Genes: ECS88_4247

242. Lysophospholipase L1 (2-acylglycerophosphoethanolamine, n-C16:0) (periplasm)
   1-Acyl-sn-glycero-3-phosphoethanolamine (n-C16:0) + H2O -> sn-Glycero-3-phosphoethanolamine + H+ + Hexadecanoate (n-C16:0)  (periplasm)
   Genes: ECS88_0499

243. Phospholipase A2 (phosphatidylethanolamine, n-C16:1) (periplasm)
   H2O + phosphatidylethanolamine (dihexadec-9enoyl, n-C16:1) -> 1-Acyl-sn-glycero-3-phosphoethanolamine (n-C16:1) + H+ + Hexadecenoate (n-C16:1)  (periplasm)
   Genes: ECS88_4247

244. Lysophospholipase L1 (2-acylglycerophosphoethanolamine, n-C16:1) (periplasm)
   1-Acyl-sn-glycero-3-phosphoethanolamine (n-C16:1) + H2O -> sn-Glycero-3-phosphoethanolamine + H+ + Hexadecenoate (n-C16:1)  (periplasm)
   Genes: ECS88_0499

245. Phospholipase A2 (phosphatidylethanolamine, n-C18:0) (periplasm)
   H2O + phosphatidylethanolamine (dioctadecanoyl, n-C18:0) -> 1-Acyl-sn-glycero-3-phosphoethanolamine (n-C18:0) + H+ + octadecanoate (n-C18:0)  (periplasm)
   Genes: ECS88_4247

246. Lysophospholipase L1 (2-acylglycerophosphoethanolamine, n-C18:0) (periplasm)
   1-Acyl-sn-glycero-3-phosphoethanolamine (n-C18:0) + H2O -> sn-Glycero-3-phosphoethanolamine + H+ + octadecanoate (n-C18:0)  (periplasm)
   Genes: ECS88_0499

247. Phospholipase A2 (phosphatidylethanolamine, n-C18:1) (periplasm)
   H2O + phosphatidylethanolamine (dioctadec-11-enoyl, n-C18:1) -> 1-Acyl-sn-glycero-3-phosphoethanolamine (n-C18:1) + H+ + octadecenoate (n-C18:1)  (periplasm)
   Genes: ECS88_4247

248. Lysophospholipase L1 (2-acylglycerophosphoethanolamine, n-C18:1) (periplasm)
   1-Acyl-sn-glycero-3-phosphoethanolamine (n-C18:1) + H2O -> sn-Glycero-3-phosphoethanolamine + H+ + octadecenoate (n-C18:1)  (periplasm)
   Genes: ECS88_0499

Subsystem: Glycerophospholipid metabolism